miBC2022_Pumilibacter_muris_CLA_AA_M08-draft (thh32/MiMiC2): EXC-STARCH-N27
Organism: an organism or community that the file does not name
10 reactions and 24 genes.

1. ATP phosphohydrolase (protein-secreting), EC 7.6.2.2, 3.6.3.44
   H2O + ATP => H+ + ADP + Phosphate  (cytosol)
   Genes: (NODE_1_length_542186_cov_348.989008_109847_111376 or NODE_1_length_542186_cov_348.989008_492457_490946 or NODE_5_length_212698_cov_356.816241_1771_3120) and (NODE_1_length_542186_cov_348.989008_489968_488649 or NODE_1_length_542186_cov_348.989008_111453_112826) and NODE_1_length_542186_cov_348.989008_216262_217014 and (NODE_1_length_542186_cov_348.989008_58261_59385 or NODE_2_length_407529_cov_358.911617_289213_290937 or NODE_2_length_407529_cov_358.911617_291027_292712 or NODE_5_length_212698_cov_356.816241_20011_18896 or NODE_5_length_212698_cov_356.816241_179085_179843 or NODE_6_length_177743_cov_364.781247_43700_45442 or NODE_6_length_177743_cov_364.781247_41911_43662 or NODE_6_length_177743_cov_364.781247_7740_9539 or NODE_6_length_177743_cov_364.781247_78807_80462 or NODE_6_length_177743_cov_364.781247_9547_11436 or NODE_6_length_177743_cov_364.781247_119611_120558 or NODE_7_length_161188_cov_341.758775_79332_77698) and NODE_2_length_407529_cov_358.911617_183809_180999

2. alpha-amylase, EC 3.2.1.1
   Starch <=> Dextrin  (cytosol)
   Genes: NODE_3_length_264418_cov_367.729160_167219_168595

3. Pullulanase (exo, acting on n27-Starch with 3 alpha1-4 bonds), EC 3.2.1.41, 3.2.1.69
   3 H2O + starch (n=27, 3xalpha1-6, 23xalpha1-4)-e0 => 2 Amylotriose + Maltotridecaose-e0 + Maltooctaose-e0  (extracellular space)
   Genes: NODE_3_length_264418_cov_367.729160_158963_161410

4. ATP phosphohydrolase (disaccharide-importing), EC 7.5.2.1, 3.6.3.19
   H2O [cytosol] + ATP [cytosol] + Amylotriose [extracellular space] => H+ [cytosol] + ADP [cytosol] + Phosphate [cytosol] + Amylotriose [cytosol]
   Genes: NODE_1_length_542186_cov_348.989008_58261_59385 or NODE_5_length_212698_cov_356.816241_20011_18902

5. alpha or beta glcosidase (acting on maltooctaose), EC 3.2.1.1
   3 H2O + Maltooctaose-e0 => 4 Maltose  (extracellular space)
   Genes: NODE_3_length_264418_cov_367.729160_167219_168595

6. Maltose-ABC transport, EC 7.5.2.1, 3.6.3.19
   H2O [cytosol] + ATP [cytosol] + Maltose [extracellular space] => H+ [cytosol] + ADP [cytosol] + Phosphate [cytosol] + Maltose [cytosol]
   Genes: NODE_1_length_542186_cov_348.989008_58261_59385 or NODE_5_length_212698_cov_356.816241_20011_18902 or NODE_3_length_264418_cov_367.729160_164832_166145 or NODE_3_length_264418_cov_367.729160_166214_167050

7. alpha or beta glcosidase (acting on maltotridecaose), EC 3.2.1.1
   Maltotridecaose-e0 + 6 H2O => D-Glucose + 6 Maltose  (extracellular space)
   Genes: NODE_3_length_264418_cov_367.729160_167219_168595

8. Pullulanase (exo, acting on n19-Starch with 3 alpha1-4 bonds), EC 3.2.1.41, 3.2.1.69
   3 H2O + starch (n=19, 3xalpha1-6, 15xalpha1-4)-e0 => 2 D-Glucose + Maltohexaose-e0 + Maltoundecaose-e0  (extracellular space)
   Genes: NODE_3_length_264418_cov_367.729160_158963_161410

9. alpha or beta glcosidase (acting on maltoundecaose), EC 3.2.1.1
   5 H2O + Maltoundecaose-e0 => D-Glucose + 5 Maltose  (extracellular space)
   Genes: NODE_3_length_264418_cov_367.729160_167219_168595

10. alpha or beta glcosidase (acting on maltohexose), EC 3.2.1.1
   2 H2O + Maltohexaose-e0 => 3 Maltose  (extracellular space)
   Genes: NODE_3_length_264418_cov_367.729160_167219_168595

Genes: NODE_1_length_542186_cov_348.989008_109847_111376, NODE_1_length_542186_cov_348.989008_492457_490946, NODE_5_length_212698_cov_356.816241_1771_3120, NODE_1_length_542186_cov_348.989008_489968_488649, NODE_1_length_542186_cov_348.989008_111453_112826, NODE_1_length_542186_cov_348.989008_216262_217014, NODE_1_length_542186_cov_348.989008_58261_59385, NODE_2_length_407529_cov_358.911617_289213_290937, NODE_2_length_407529_cov_358.911617_291027_292712, NODE_5_length_212698_cov_356.816241_20011_18896, NODE_5_length_212698_cov_356.816241_179085_179843, NODE_6_length_177743_cov_364.781247_43700_45442, NODE_6_length_177743_cov_364.781247_41911_43662, NODE_6_length_177743_cov_364.781247_7740_9539, NODE_6_length_177743_cov_364.781247_78807_80462, NODE_6_length_177743_cov_364.781247_9547_11436, NODE_6_length_177743_cov_364.781247_119611_120558, NODE_7_length_161188_cov_341.758775_79332_77698, NODE_2_length_407529_cov_358.911617_183809_180999, NODE_5_length_212698_cov_356.816241_20011_18902, NODE_3_length_264418_cov_367.729160_164832_166145, NODE_3_length_264418_cov_367.729160_166214_167050, NODE_3_length_264418_cov_367.729160_167219_168595, NODE_3_length_264418_cov_367.729160_158963_161410